# Methane metabolism - Brucella ceti TE10759-12
KEGG pathway bcet00680
Organism: Brucella ceti TE10759-12 (Prokaryotes > Bacteria > Alphaproteobacteria > Brucella)
The steps and any description are KEGG's general ones. This genome's genes are matched to them by orthology.
Class: Metabolism > Energy metabolism

Methane is metabolized principally by methanotrophs and methanogens in the global carbon cycle. Methanotrophs consume methane as the only source of carbon, while methanogens produce methane as a metabolic byproduct. Methylotrophs, which are microorganisms that can obtain energy for growth by oxidizing one-carbon compounds, such as methanol and methane, are situated between methanotrophs and methanogens. Methanogens can obtain energy for growth by converting a limited number of substrates to methane under anaerobic conditions. Three types of methanogenic pathways are known: CO2 to methane, methanol to methane, and acetate to methane. Methanogens use 2-mercaptoethanesulfonate (CoM; coenzyme M) as the terminal methyl carrier in methanogenesis and have four enzymes for CoM biosynthesis. Coenzyme B-Coenzyme M heterodisulfide reductase (Hdr), requiring for the final reaction steps of methanogenic pathway, is divided into two types: cytoplasmic HdrABC in most methanogens and membrane-bound HdrED in Methanosarcina species. In methanotrophs and methyltrophs methane is oxidized to form formaldehyde, which is at the diverging point for further oxidation to CO2 for energy source and assimilation for biosynthesis. There are three pathways that convert formaldehyde to C2 or C3 compounds: serine pathway, ribulose monophosphate pathway, and xylulose monophosphate pathway. The first two pathways are found in prokaryotes and the third is found in yeast. As a special case of methylotrophs, various amines can be used as carbon sources in trimethylamine metabolism.

Serine biosynthesis, glycerate-3P => serine (module M00020, complete in this genome)
1) 3-Phospho-D-glycerate => 3-Phosphonooxypyruvate. 3-Phospho-D-glycerate + NAD+ <=> 3-Phosphonooxypyruvate + NADH + H+ (R01513, EC 1.1.1.95). Catalysed by D-3-phosphoglycerate dehydrogenase / 2-oxoglutarate reductase: V910_200787, V910_100340.
2) 3-Phosphonooxypyruvate => O-Phospho-L-serine. O-Phospho-L-serine + 2-Oxoglutarate <=> 3-Phosphonooxypyruvate + L-Glutamate (R04173, EC 2.6.1.52). Catalysed by phosphoserine aminotransferase: V910_100339.
3) O-Phospho-L-serine => L-Serine. O-Phospho-L-serine + H2O <=> L-Serine + Orthophosphate (R00582, EC 3.1.3.3). Catalysed by phosphoserine phosphatase: V910_100609.

Formaldehyde assimilation, xylulose monophosphate pathway (module M00344, partly present)
1) Formaldehyde => Glycerone. Reaction R01440. No gene is listed for this step.
2) Glycerone => Glycerone phosphate. Reaction R01011. No gene is listed for this step.
3) Glycerone phosphate <=> D-Fructose 1,6-bisphosphate. D-Fructose 1,6-bisphosphate <=> Glycerone phosphate + D-Glyceraldehyde 3-phosphate (R01068, EC 4.1.2.13). Catalysed by fructose-bisphosphate aldolase, class II: V910_200421.
4) D-Fructose 1,6-bisphosphate => D-Fructose 6-phosphate. D-Fructose 1,6-bisphosphate + H2O <=> D-Fructose 6-phosphate + Orthophosphate (R00762, EC 3.1.3.11). Catalysed by fructose-1,6-bisphosphatase I: V910_200420; fructose-1,6-bisphosphatase II / sedoheptulose-1,7-bisphosphatase: glpX (V910_100722).

Further reactions
Glycine => L-Serine. 5,10-Methylenetetrahydrofolate + Glycine + H2O <=> Tetrahydrofolate + L-Serine (R00945, EC 2.1.2.1). Catalysed by glycine hydroxymethyltransferase: V910_101211.
D-Glycerate => 2-Phospho-D-glycerate. D-Glycerate + ATP <=> 2-Phospho-D-glycerate + ADP (R08572, EC 2.7.1.165). Catalysed by glycerate 2-kinase: V910_101592.
2-Phospho-D-glycerate <=> Phosphoenolpyruvate. 2-Phospho-D-glycerate <=> Phosphoenolpyruvate + H2O (R00658, EC 4.2.1.11). Catalysed by enolase 1/2/3: V910_100855.
Oxaloacetate => (S)-Malate. (S)-Malate + NAD+ <=> Oxaloacetate + NADH + H+ (R00342, EC 1.1.1.37). Catalysed by malate dehydrogenase: V910_100128.
Acetate <=> Acetyl phosphate. ATP + Acetate <=> ADP + Acetyl phosphate (R00315, EC 2.7.2.1). Catalysed by acetate kinase: V910_200855.
Acetate <=> Acetyl-CoA. ATP + Acetate + CoA <=> AMP + Diphosphate + Acetyl-CoA (R00235, EC 6.2.1.1). Catalysed by acetyl-CoA synthetase: V910_200789, V910_100231.
(2R)-3-Sulfolactate => 3-Sulfopyruvate. (2R)-3-Sulfolactate + NAD+ <=> 3-Sulfopyruvate + NADH + H+ (R07136, EC 1.1.1.37). Catalysed by malate dehydrogenase: V910_100128.
L-Serine => 5,10-Methylenetetrahydromethanopterin. L-Serine + 5,6,7,8-Tetrahydromethanopterin <=> 5,10-Methylenetetrahydromethanopterin + Glycine + H2O (R09099, EC 2.1.2.1). Catalysed by glycine hydroxymethyltransferase: V910_101211.
2-Phospho-D-glycerate <=> 3-Phospho-D-glycerate (R01518, EC 5.4.2.11). Catalysed by 2,3-bisphosphoglycerate-dependent phosphoglycerate mutase: V910_200242.
S-(Hydroxymethyl)glutathione => S-Formylglutathione. S-(Hydroxymethyl)glutathione + NAD+ <=> S-Formylglutathione + NADH + H+ (R06983, EC 1.1.1.284). Catalysed by S-(hydroxymethyl)glutathione dehydrogenase / alcohol dehydrogenase: V910_101843.
S-Formylglutathione => Formate. S-Formylglutathione + H2O <=> Formate + Glutathione (R00527, EC 3.1.2.12). Catalysed by S-formylglutathione hydrolase: V910_101846.

Compounds on the reference map, across all species
CO2; Pyruvate; Acetyl-CoA; Acetate; Oxaloacetate; Glycine; Glyoxylate; Formate; L-Serine; Formaldehyde; Phosphoenolpyruvate; L-Tyrosine; D-Fructose 6-phosphate; Tetrahydrofolate; Glycerone phosphate; D-Glyceraldehyde 3-phosphate; Methanol; 5,10-Methylenetetrahydrofolate; (S)-Malate; Hydroxypyruvate; Glycerone; 3-Phospho-D-glycerate; D-Ribulose 5-phosphate; Methylamine; Acetyl phosphate; D-Xylulose 5-phosphate; CO; D-Glycerate; 2-Oxoadipate; D-Fructose 1,6-bisphosphate; Tyramine; Dimethylamine; Trimethylamine; Sulfoacetaldehyde; 2-Phospho-D-glycerate; Methanofuran; Coenzyme F420; Formylmethanofuran; O-Phospho-L-serine; S-Formylglutathione; N-Methyl-L-glutamate; Reduced coenzyme F420; Trimethylamine N-oxide; 5,6,7,8-Tetrahydromethanopterin; 5-Formyl-5,6,7,8-tetrahydromethanopterin; Methane; 3-Phosphonooxypyruvate; Coenzyme M; 2-(Methylthio)ethanesulfonate; 5,10-Methenyltetrahydromethanopterin; L-Malyl-CoA; 5,10-Methylenetetrahydromethanopterin; 5-Methyl-5,6,7,8-tetrahydromethanopterin; Coenzyme B; 5-Amino-6-(1-D-ribitylamino)uracil; Coenzyme M 7-mercaptoheptanoylthreonine-phosphate heterodisulfide; 3-Sulfopyruvate; D-arabino-Hex-3-ulose 6-phosphate; (2R)-O-Phospho-3-sulfolactate; (2R)-3-Sulfolactate; S-(Hydroxymethyl)glutathione; (R)-(Homo)2-citrate; 2-Oxopimelate; 2-Oxosuberate; 7-Oxoheptanoic acid; 7-Mercaptoheptanoic acid; 7-Mercaptoheptanoylthreonine; (-)-threo-Iso(homo)2-citrate; (R)-(Homo)3-citrate; (-)-threo-Iso(homo)3-citrate; 5-Methyl-H4SPT; Tetrahydrosarcinapterin; Coenzyme F420-3; Coenzyme F420-1; Coenzyme F420-0; 7,8-Didemethyl-8-hydroxy-5-deazariboflavin; (2S)-Lactyl-2-diphospho-5'-guanosine; (2S)-2-Phospholactate; cis-(Homo)2-aconitate; cis-(Homo)3-aconitate; gamma-Glutamyltyramine; (5-Formylfuran-3-yl)methyl phosphate; [5-(Aminomethyl)furan-3-yl]methyl phosphate; [5-(Aminomethyl)furan-3-yl]methyl diphosphate; (4-{4-[2-(gamma-L-Glutamylamino)ethyl]phenoxymethyl}furan-2-yl)methanamine; 5-Amino-5-(4-hydroxybenzyl)-6-(D-ribitylimino)-5,6-dihydrouracil; Dehydro coenzyme F420-0; Enolpyruvoyl-2-diphospho-5'-guanosine

Modules complete in this genome
Serine biosynthesis, glycerate-3P => serine (M00020)

Related pathways
Glycolysis / Gluconeogenesis; Pentose phosphate pathway; Glycine, serine and threonine metabolism; Lysine biosynthesis; Glyoxylate and dicarboxylate metabolism; Other carbon fixation pathways; Riboflavin metabolism; Folate biosynthesis; Nitrogen metabolism; Sulfur metabolism
